H_volcanii_curated (amyschmid/Haloferax-volcanii-model): Naphthalene degradation
Organism: an organism or community that the file does not name
8 reactions and 6 genes.
The model file names no subsystems; reactions are grouped by the subsystem or pathway that their identifiers have in BiGG, VMH, KEGG or MetaCyc, so a group may be only a fragment of its pathway.

- H2O + NAD + 3-Methylsalicylaldehyde <=> NADH + 2 H+ + 3-Methylsalicylate in the cytosol_0. rxn04723 (EC 1.2.1.-), encoded by fig|309800__SBML_DOT6SBML_DOT__peg.3431.
- Pyruvate + Salicylaldehyde <=> H2O + trans-O-Hydroxybenzylidenepyruvate in the cytosol_0. 3E 4 2 hydroxyphenyl 2 oxobut 3 enoate hydro lyase (EC 4.1.2.45, 4.2.1.-), encoded by fig|309800__SBML_DOT6SBML_DOT__peg.2679.
- NAD + (2-Naphthyl)methanol <=> NADH + H+ + 2-Naphthaldehyde in the cytosol_0. 2 naphthylmethanol NAD oxidoreductase (EC 1.1.1.1), encoded by (fig|309800__SBML_DOT6SBML_DOT__peg.3411) or (fig|309800__SBML_DOT6SBML_DOT__peg.3587) or (fig|309800__SBML_DOT6SBML_DOT__peg.3374) or (fig|309800__SBML_DOT6SBML_DOT__peg.239).
- H2O + NAD + 2-Naphthaldehyde <=> NADH + 2 H+ + 2-Naphthoic acid in the cytosol_0. rxn04737 (EC 1.2.1.-), encoded by fig|309800__SBML_DOT6SBML_DOT__peg.3431.
- H2O + NAD + Salicylaldehyde <=> NADH + 2 H+ + SALC in the cytosol_0. salicylaldehyde:NAD+ oxidoreductase (EC 1.2.1.-, 1.2.1.65), encoded by fig|309800__SBML_DOT6SBML_DOT__peg.3431.
- NAD + 1-Naphthalenemethanol <=> NADH + H+ + 1-Naphthaldehyde in the cytosol_0. 1 hydroxymethylnaphthalene NAD oxidoreductase (EC 1.1.1.1), encoded by (fig|309800__SBML_DOT6SBML_DOT__peg.239) or (fig|309800__SBML_DOT6SBML_DOT__peg.3374) or (fig|309800__SBML_DOT6SBML_DOT__peg.3587) or (fig|309800__SBML_DOT6SBML_DOT__peg.3411).
- H2O + NAD + 1-Naphthaldehyde <=> NADH + 2 H+ + 1-Naphthoic acid in the cytosol_0. rxn04727 (EC 1.2.1.-), encoded by fig|309800__SBML_DOT6SBML_DOT__peg.3431.
- H2O + NAD + 4-Hydroxymethylsalicylaldehyde <=> NADH + 2 H+ + 4-Hydroxymethylsalicylate in the cytosol_0. rxn04744 (EC 1.2.1.-), encoded by fig|309800__SBML_DOT6SBML_DOT__peg.3431.